# Metabolic pathways - Gekko japonicus (Schlegel's Japanese gecko) (part 12 of 14)
KEGG pathway gja01100
Organism: Gekko japonicus (Schlegel's Japanese gecko) (Eukaryotes > Animals > Reptiles > Squamata)
Projected from a reference pathway through KEGG orthologs, so not all of it need apply to this organism.

Further reactions:
  Glutathione <=> 5-Oxoproline + Cys-Gly. Glutathione <=> Cys-Gly + 5-Oxoproline (R11861, EC 4.3.2.7). Catalysed by glutathione-specific gamma-glutamylcyclotransferase: CHAC2 (107118837), CHAC1 (107126023).
  Glutathione disulfide <=> Glutathione. Hydrogen peroxide + 2 Glutathione <=> Glutathione disulfide + 2 H2O (R00274, EC 1.11.1.9). Catalysed by glutathione peroxidase: GPX1 (107107137), GPX2 (107113220), GPX7 (107120555), GPX3 (107122741).
  Glutathione disulfide <=> Glutathione. Insulin + 2 Glutathione <=> Reduced insulin + Glutathione disulfide (R02824, EC 1.8.4.2). Catalysed by protein-disulfide reductase (glutathione): TXNDC12 (107111061).
  Glutathione disulfide <=> Glutathione. Lipid hydroperoxide + 2 Glutathione <=> Lipid + Glutathione disulfide + 2 H2O (R03167, EC 1.11.1.12). Catalysed by phospholipid-hydroperoxide glutathione peroxidase: GPX4 (107107351).
  Glutathione disulfide <=> Glutathione. Protein dithiol + Glutathione disulfide <=> Protein disulfide + 2 Glutathione (R03915, EC 1.8.4.2). Catalysed by protein-disulfide reductase (glutathione): TXNDC12.
  Glutathione disulfide <=> Glutathione. 2 Glutathione + ROOH <=> Glutathione disulfide + H2O + ROH (R12578, EC 1.11.1.27). Catalysed by peroxiredoxin 6: PRDX6.
  Lc4Cer <=> 3'-isoLM1. CMP-N-acetylneuraminate + Lc4Cer <=> CMP + 3'-isoLM1 (R06153, EC 2.4.3.6). Catalysed by N-acetyllactosaminide alpha-2,3-sialyltransferase (sialyltransferase 6): ST3GAL3 (107120284); beta-galactoside alpha-2,3-sialyltransferase (sialyltransferase 4C): ST3GAL4 (107119889).
  3'-isoLM1 <=> Fuc-3'-isoLM1. GDP-L-fucose + 3'-isoLM1 <=> GDP + Fuc-3'-isoLM1 (R06165, EC 2.4.1.65). Catalysed by galactoside 3(4)-fucosyltransferase 3: 107123994.
  Lc4Cer <=> IV2Fuc-Lc4Cer. GDP-L-fucose + Lc4Cer <=> GDP + IV2Fuc-Lc4Cer (R06156, EC 2.4.1.69). Catalysed by galactoside 2-L-fucosyltransferase 1/2: FUT2 (107122202).
  IV2Fuc-Lc4Cer <=> IV2Fuc,III4Fuc-Lc4Cer. GDP-L-fucose + IV2Fuc-Lc4Cer <=> GDP + IV2Fuc,III4Fuc-Lc4Cer (R06163, EC 2.4.1.65). Catalysed by galactoside 3(4)-fucosyltransferase 3: 107123994.
  IV2Fuc-Lc4Cer <=> Type IB glycolipid. UDP-D-galactose + IV2Fuc-Lc4Cer <=> UDP + Type IB glycolipid (R06168, EC 2.4.1.37). Catalysed by histo-blood group ABO system transferase: ABO (107119149), 107125123.
  Type IB glycolipid <=> BLeb glycolipid. GDP-L-fucose + Type IB glycolipid <=> GDP + BLeb glycolipid (R06164, EC 2.4.1.65). Catalysed by galactoside 3(4)-fucosyltransferase 3: 107123994.
  Lc4Cer <=> (Gal)3 (Glc)1 (GlcNAc)1 (Cer)1. UDP-D-galactose + Lc4Cer <=> UDP + G00038 (R06169, EC 2.4.1.87). Catalysed by N-acetyllactosaminide 3-alpha-galactosyltransferase: 107118477.
  (Gal)3 (Glc)1 (GlcNAc)1 (Cer)1 <=> Type IB glycolipid. GDP-L-fucose + G00038 <=> GDP + Type IB glycolipid (R06170, EC 2.4.1.69). Catalysed by galactoside 2-L-fucosyltransferase 1/2: FUT2.
  Paragloboside <=> nLc5Cer. UDP-N-acetyl-D-glucosamine + Paragloboside <=> UDP + nLc5Cer (R05975, EC 2.4.1.149). Catalysed by N-acetyllactosaminide beta-1,3-N-acetylglucosaminyltransferase: B3GNT2 (107121952); beta-1,3-N-acetylglucosaminyltransferase 3: B3GNT3 (107120629); beta-1,3-N-acetylglucosaminyltransferase 4: B3GNT4 (107115872).
  nLc5Cer <=> nLc6Cer. UDP-D-galactose + nLc5Cer <=> UDP + nLc6Cer (R06033, EC 2.4.1.-). Catalysed by beta-1,4-galactosyltransferase 1: B4GALT1; beta-1,4-galactosyltransferase 3: 107106046, B4GALT3, 107122018; beta-1,4-galactosyltransferase 4: B4GALT4.
  nLc6Cer <=> (Gal)3 (Glc)1 (GlcNAc)3 (Cer)1. UDP-N-acetyl-D-glucosamine + nLc6Cer <=> UDP + G00077 (R06189, EC 2.4.1.150). Catalysed by N-acetyllactosaminide beta-1,6-N-acetylglucosaminyltransferase: GCNT2 (107111763).
  Paragloboside <=> IV3Gala-nLc4-Cer. UDP-D-galactose + Paragloboside <=> UDP + IV3Gala-nLc4-Cer (R05978, EC 2.4.1.87). Catalysed by N-acetyllactosaminide 3-alpha-galactosyltransferase: 107118477.
  IV3Gala-nLc4-Cer <=> Type II B antigen. GDP-L-fucose + IV3Gala-nLc4-Cer <=> GDP + Type II B antigen (R06027, EC 2.4.1.-). Catalysed by galactoside 2-L-fucosyltransferase 1/2: FUT2.
  Type II B antigen <=> III3,IV2Fuca,IV3Gala-nLc4-Cer. Type II B antigen + GDP-L-fucose <=> III3,IV2Fuca,IV3Gala-nLc4-Cer + GDP (R13174, EC 2.4.1.65). Catalysed by galactoside 3(4)-fucosyltransferase 3: 107123994.
  Paragloboside <=> IV2Fuc-nLc4Cer. GDP-L-fucose + Paragloboside <=> GDP + IV2Fuc-nLc4Cer (R06024, EC 2.4.1.69). Catalysed by galactoside 2-L-fucosyltransferase 1/2: FUT2.
  IV2Fuc-nLc4Cer <=> Type II B antigen. UDP-D-galactose + IV2Fuc-nLc4Cer <=> UDP + Type II B antigen (R06029, EC 2.4.1.37). Catalysed by histo-blood group ABO system transferase: ABO, 107125123.
  IV2Fuc-nLc4Cer <=> III3,IV2Fuc-nLc4Cer. GDP-L-fucose + IV2Fuc-nLc4Cer <=> GDP + III3,IV2Fuc-nLc4Cer (R06095, EC 2.4.1.152, 2.4.1.65, 2.4.1.-). Catalysed by galactoside 3(4)-fucosyltransferase 3: 107123994; 4-galactosyl-N-acetylglucosaminide 3-alpha-L-fucosyltransferase: FUT9 (107121221); galactoside alpha-1,3-fucosyltransferase 4: FUT4 (107109611).
  Paragloboside <=> III3Fuc-nLc4Cer. GDP-L-fucose + Paragloboside <=> GDP + III3Fuc-nLc4Cer (R06025, EC 2.4.1.152, 2.4.1.65, 2.4.1.-). Catalysed by galactoside 3(4)-fucosyltransferase 3: 107123994; 4-galactosyl-N-acetylglucosaminide 3-alpha-L-fucosyltransferase: FUT9; galactoside alpha-1,3-fucosyltransferase 4: FUT4.
  Paragloboside <=> IV4Gala-nLc4-Cer. UDP-D-galactose + Paragloboside <=> UDP + IV4Gala-nLc4-Cer (R11375, EC 2.4.1.228). Catalysed by lactosylceramide 4-alpha-galactosyltransferase: A4GALT.
  Paragloboside <=> PX2. UDP-N-acetyl-D-galactosamine + Paragloboside <=> UDP + PX2 (R11378, EC 2.4.1.79). Catalysed by galactosylgalactosylglucosylceramide beta-D-acetylgalactosaminyltransferase: B3GALNT1.
  L-Fucose <=> L-Fucono-1,5-lactone. L-Fucose + NAD+ <=> L-Fucono-1,5-lactone + NADH + H+ (R08926, EC 1.1.1.122). Catalysed by D-threo-aldose 1-dehydrogenase: 107105644.
  Dolichyl diphosphate <=> Dolichyl phosphate. Dolichyl diphosphate + H2O <=> Dolichyl phosphate + Orthophosphate (R01004, EC 3.6.1.43). Catalysed by dolichyldiphosphatase: DOLPP1 (107110606).
  Peptide <=> L-Proline. Peptide + H2O <=> L-Proline + Peptide (R00135, EC 3.4.11.5). Catalysed by cytosol aminopeptidase: LAP3.
  Pyridoxal <=> Pyridoxal phosphate. Pyridoxal phosphate + H2O <=> Pyridoxal + Orthophosphate (R00173, EC 3.1.3.74). Catalysed by pyridoxal phosphatase: PDXP; pyridoxal phosphate phosphatase PHOSPHO2: PHOSPHO2.
  P1,P3-Bis(5'-adenosyl) triphosphate <=> ADP. P1,P3-Bis(5'-adenosyl) triphosphate + H2O <=> ADP + AMP (R00187, EC 3.6.1.29). Catalysed by bis(5'-adenosyl)-triphosphatase: FHIT (107113074); ectonucleotide pyrophosphatase/phosphodiesterase family member 4: ENPP4 (107122643).
  4-Hydroxy-2-oxoglutarate <=> Glyoxylate. 4-Hydroxy-2-oxoglutarate <=> Pyruvate + Glyoxylate (R00470, EC 4.1.3.16). Catalysed by 4-hydroxy-2-oxoglutarate aldolase: HOGA1.
  L-Asparagine <=> L-Aspartate. L-Asparagine + H2O <=> L-Aspartate + Ammonia (R00485, EC 3.5.1.1). Catalysed by L-asparaginase / beta-aspartyl-peptidase: ASRGL1 (107118538).
  L-Asparagine <=> L-Aspartate. ATP + L-Aspartate + L-Glutamine + H2O <=> AMP + Diphosphate + L-Asparagine + L-Glutamate (R00578, EC 6.3.5.4). Catalysed by asparagine synthase (glutamine-hydrolysing): ASNS (107110201).
  ITP <=> IDP. ITP + H2O <=> IDP + Orthophosphate (R00719, EC 3.6.1.5). Catalysed by apyrase: ENTPD3, ENTPD8, ENTPD1.
  IDP <=> IMP. IDP + H2O <=> IMP + Orthophosphate (R00961, EC 3.6.1.5, 3.6.1.6, 3.6.1.64). Catalysed by apyrase: ENTPD3, ENTPD8, ENTPD1; ectonucleoside triphosphate diphosphohydrolase 5/6: ENTPD6, ENTPD5; soluble calcium-activated nucleotidase 1: CANT1; ectonucleoside triphosphate diphosphohydrolase 4: ENTPD4; U8 snoRNA-decapping enzyme: 107108063.
  ITP <=> IMP. ITP + H2O <=> IMP + Diphosphate (R00720, EC 3.6.1.66). Catalysed by XTP/dITP diphosphohydrolase: ITPA.
  ITP <=> IDP. ATP + IDP <=> ADP + ITP (R00722, EC 2.7.4.6). Catalysed by nucleoside-diphosphate kinase: 107106272, NME6, NME7, 107118130, 107118131, NME4; adenylate/nucleoside-diphosphate kinase: 107114991, 107120833.
  Ethanol <=> Acetaldehyde. Ethanol + NADP+ <=> Acetaldehyde + NADPH + H+ (R00746, EC 1.1.1.2). Catalysed by alcohol dehydrogenase (NADP+): AKR1A1.
  Ethanol <=> Acetaldehyde. Ethanol + NAD+ <=> Acetaldehyde + NADH + H+ (R00754, EC 1.1.1.1). Catalysed by S-(hydroxymethyl)glutathione dehydrogenase / alcohol dehydrogenase: 107114471; alcohol dehydrogenase 1/7: 107114465, 107114466, 107114469, 107114470, 107114473, 107114475, 107114479.
  D-Sorbitol <=> D-Fructose. D-Sorbitol + NAD+ <=> D-Fructose + NADH + H+ (R00875, EC 1.1.1.14). Catalysed by L-iditol 2-dehydrogenase: SORD.
  beta-Alanyl-L-arginine <=> beta-Alanine. ATP + L-Arginine + beta-Alanine <=> ADP + Orthophosphate + beta-Alanyl-L-arginine (R00912, EC 6.3.2.11). Catalysed by carnosine synthase: CARNS1.
  P1,P4-Bis(5'-uridyl) tetraphosphate <=> UTP. P1,P4-Bis(5'-uridyl) tetraphosphate + H2O <=> UTP + UMP (R00969, EC 3.6.1.17). Catalysed by bis(5'-nucleosidyl)-tetraphosphatase: NUDT2, 107125474.
  Dolichyl phosphate D-mannose <=> GDP-mannose + Dolichyl phosphate. GDP-mannose + Dolichyl phosphate <=> GDP + Dolichyl phosphate D-mannose (R01009, EC 2.4.1.83). Catalysed by dolichol-phosphate mannosyltransferase: DPM1 (107119231); dolichol phosphate-mannose biosynthesis regulatory protein: DPM2; dolichol-phosphate mannosyltransferase subunit 3: DPM3 (107117101).
  D-Ribose <=> D-Ribose 5-phosphate. ATP + D-Ribose <=> ADP + D-Ribose 5-phosphate (R01051, EC 2.7.1.15). Catalysed by ribokinase: RBKS (107109494).
  ADP-ribose <=> D-Ribose 5-phosphate. ADP-ribose + H2O <=> AMP + D-Ribose 5-phosphate (R01054, EC 3.6.1.13). Catalysed by ADP-ribose diphosphatase / 8-oxo-dGDP phosphatase / ADP-D-ribose pyrophosphorylase: NUDT5 (107111067); ADP-ribose diphosphatase: NUDT9 (107112052).
  Histamine <=> L-Histidine. L-Histidine <=> Histamine + CO2 (R01167, EC 4.1.1.22). Catalysed by histidine decarboxylase: HDC (107122719).
  P1,P4-Bis(5'-guanosyl) tetraphosphate <=> GTP. P1,P4-Bis(5'-guanosyl) tetraphosphate + H2O <=> GTP + GMP (R01232, EC 3.6.1.17). Catalysed by bis(5'-nucleosidyl)-tetraphosphatase: NUDT2, 107125474.
  2-Oxosuccinamate <=> Oxaloacetate. 2-Oxosuccinamate + H2O <=> Oxaloacetate + Ammonia (R00348, EC 3.5.1.3). Catalysed by omega-amidase: NIT2.
  Acyl-[acyl-carrier protein] <=> trans-2,3-Dehydroacyl-[acyl-carrier protein]. Acyl-[acyl-carrier protein] + NADP+ <=> trans-2,3-Dehydroacyl-[acyl-carrier protein] + NADPH + H+ (R01404, EC 1.3.1.-). Catalysed by fatty acid synthase, animal type: FASN; mitochondrial enoyl-[acyl-carrier protein] reductase / trans-2-enoyl-CoA reductase: MECR.
  D-Xylose <=> D-Xylonolactone. D-Xylose + NADP+ <=> D-Xylonolactone + NADPH + H+ (R01430, EC 1.1.1.179). Catalysed by dihydrodiol dehydrogenase / D-xylose 1-dehydrogenase (NADP): 107116584, 107116602, 107116603.
  D-Xylose <=> Xylitol. Xylitol + NADP+ <=> D-Xylose + NADPH + H+ (R01431, EC 1.1.1.21). Catalysed by aldehyde reductase: 107108024, 107120169.
  Cob(I)alamin <=> Cobamide coenzyme. ATP + Cob(I)alamin <=> Triphosphate + Cobamide coenzyme (R01492, EC 2.5.1.17). Catalysed by cob(I)alamin adenosyltransferase: MMAB.
  Deoxycytidine <=> dCMP. dCMP + H2O <=> Deoxycytidine + Orthophosphate (R01664, EC 3.1.3.5, 3.1.3.89). Catalysed by 5'-nucleotidase: 107109481, 107111111, NT5C1A, NT5C2, 107118672, NT5DC4, NT5M; 5'-deoxynucleotidase: HDDC2; 5'-nucleotidase: NT5E.
  Deoxycytidine <=> dCMP. ATP + Deoxycytidine <=> ADP + dCMP (R01666, EC 2.7.1.74). Catalysed by deoxycitidine/deoxyadenosine/deoxyguanosine kinase: 107123240, DCK.
  Butanoic acid <=> Butanoyl-CoA. ATP + Butanoic acid + CoA <=> AMP + Diphosphate + Butanoyl-CoA (R01176, EC 6.2.1.2). Catalysed by medium-chain acyl-CoA synthetase: 107114573, 107114575, 107114576, 107114577, 107114579.
  Pyridoxal <=> 4-Pyridoxate. Pyridoxal + Oxygen + H2O <=> 4-Pyridoxate + Hydrogen peroxide (R01709, EC 1.2.3.1). Catalysed by aldehyde oxidase: AOX1, 107113599, 107113600, 107117016.
  Pyridoxal <=> Pyridoxamine. Pyridoxamine + H2O + Oxygen <=> Pyridoxal + Ammonia + Hydrogen peroxide (R01710, EC 1.4.3.5). Catalysed by pyridoxamine 5'-phosphate oxidase: PNPO.
  Pyridoxal <=> Pyridoxine. Pyridoxine + Oxygen <=> Pyridoxal + Hydrogen peroxide (R01711, EC 1.4.3.5). Catalysed by pyridoxamine 5'-phosphate oxidase: PNPO.
  D-Sorbitol <=> alpha-D-Glucose. D-Sorbitol + NADP+ <=> alpha-D-Glucose + NADPH + H+ (R01787, EC 1.1.1.21). Catalysed by aldehyde reductase: 107108024, 107120169.
  Sedoheptulose <=> Sedoheptulose 7-phosphate. ATP + Sedoheptulose <=> ADP + Sedoheptulose 7-phosphate (R01844, EC 2.7.1.14). Catalysed by sedoheptulokinase: SHPK (107106703).
  D-Glucosamine <=> D-Glucosamine 6-phosphate. ATP + D-Glucosamine <=> ADP + D-Glucosamine 6-phosphate (R01961, EC 2.7.1.1). Catalysed by hexokinase: HK3, 107114311, 107118773, 107124941.
  Histamine <=> Imidazole-4-acetaldehyde. Histamine + Oxygen + H2O <=> Imidazole-4-acetaldehyde + Ammonia + Hydrogen peroxide (R02150, EC 1.4.3.22). Catalysed by diamine oxidase: AOC1.
  Imidazole-4-acetaldehyde <=> Imidazole-4-acetate. Imidazole-4-acetaldehyde + NAD+ + H2O <=> Imidazole-4-acetate + NADH + H+ (R04065, EC 1.2.1.3). Catalysed by aldehyde dehydrogenase (NAD+): ALDH3A2, ALDH2, ALDH16A1; aldehyde dehydrogenase family 9 member A1: 107106980, ALDH9A1; aldehyde dehydrogenase family 7 member A1: ALDH7A1.
  Histamine <=> N-Methylhistamine. S-Adenosyl-L-methionine + Histamine <=> S-Adenosyl-L-homocysteine + N-Methylhistamine (R02155, EC 2.1.1.8). Catalysed by histamine N-methyltransferase: HNMT (107120669).
  N-Methylhistamine <=> Methylimidazole acetaldehyde. N-Methylhistamine + H2O + Oxygen <=> Methylimidazole acetaldehyde + Ammonia + Hydrogen peroxide (R04674, EC 1.4.3.22, 1.4.3.4). Catalysed by monoamine oxidase: 107109214, 107109217; diamine oxidase: AOC1.
  Methylimidazole acetaldehyde <=> Methylimidazoleacetic acid. Methylimidazole acetaldehyde + NAD+ + H2O <=> Methylimidazoleacetic acid + NADH + H+ (R04996, EC 1.2.1.5). Catalysed by aldehyde dehydrogenase (NAD(P)+): 107112043, 107121288.
  5alpha-Pregnane-3,20-dione <=> Progesterone. 5alpha-Pregnane-3,20-dione + NADP+ <=> Progesterone + NADPH + H+ (R02208, EC 1.3.1.22). Catalysed by 3-oxo-5-alpha-steroid 4-dehydrogenase 1: SRD5A1; 3-oxo-5-alpha-steroid 4-dehydrogenase 2: SRD5A2; 3-oxo-5-alpha-steroid 4-dehydrogenase 3 / polyprenol reductase: SRD5A3.
  Prostaglandin H2 <=> Prostaglandin G2. Prostaglandin H2 + Acceptor + H2O <=> Prostaglandin G2 + Reduced acceptor (R00073, EC 1.14.99.1). Catalysed by prostaglandin-endoperoxide synthase 1: PTGS1 (107116524); prostaglandin-endoperoxide synthase 2: PTGS2 (107121970).
  Prostaglandin G2 <=> Arachidonate. Arachidonate + 2 Oxygen <=> Prostaglandin G2 (R01590, EC 1.14.99.1). Catalysed by prostaglandin-endoperoxide synthase 1: PTGS1; prostaglandin-endoperoxide synthase 2: PTGS2.
  Arachidonate <=> Phosphatidylcholine. Phosphatidylcholine + H2O <=> 1-Acyl-sn-glycero-3-phosphocholine + Arachidonate (R01317, EC 3.1.1.4). Catalysed by secretory phospholipase A2: 107109286, PLA2G12B, 107112450, 107112957, 107115991, PLA2G3, PROCA1, 107122269, PLA2G12A, PLA2G1B; phospholipase B1, membrane-associated: PLB1; cytosolic phospholipase A2: 107106952, PLA2G4F, 107108206, 107108207, 107111822, PLA2G4C, 107119840, 107119841, 107119842, 107119848, PLA2G4A; HRAS-like suppressor 3: 107117060, 107118252, 107118253, 107118257, 107118265, 107118670, 107125958.
  12(S)-HPETE <=> Hepoxilin A3 (R07039, EC 5.4.4.7). Catalysed by hydroperoxy icosatetraenoate dehydratase/isomerase: 107115224, 107115250, 107120726, 107120728.
  12(S)-HPETE <=> Hepoxilin B3 (R07040, EC 5.4.4.7). Catalysed by hydroperoxy icosatetraenoate dehydratase/isomerase: 107115224, 107115250, 107120726, 107120728.
  Arachidonate <=> 14,15-EET. Arachidonate + Oxygen + NADPH + H+ <=> 14,15-EET + NADP+ + H2O (R07048, EC 1.14.14.1). Catalysed by cytochrome P450 family 2 subfamily J: 107111277, 107114997.
  14,15-EET <=> 14,15-DHET. 14,15-EET + H2O <=> 14,15-DHET (R07108, EC 3.3.2.10). Catalysed by soluble epoxide hydrolase / lipid-phosphate phosphatase: EPHX2.
  Arachidonate <=> 11,12-EET. Arachidonate + Oxygen + NADPH + H+ <=> 11,12-EET + NADP+ + H2O (R07050, EC 1.14.14.1). Catalysed by cytochrome P450 family 2 subfamily J: 107111277, 107114997.
  11,12-EET <=> 11,12-DHET. 11,12-EET + H2O <=> 11,12-DHET (R07109, EC 3.3.2.10). Catalysed by soluble epoxide hydrolase / lipid-phosphate phosphatase: EPHX2.
  Arachidonate <=> 8,9-EET. Arachidonate + Oxygen + NADPH + H+ <=> 8,9-EET + NADP+ + H2O (R07051, EC 1.14.14.1). Catalysed by cytochrome P450 family 2 subfamily J: 107111277, 107114997.
  8,9-EET <=> 8,9-DHET. 8,9-EET + H2O <=> 8,9-DHET (R07110, EC 3.3.2.10). Catalysed by soluble epoxide hydrolase / lipid-phosphate phosphatase: EPHX2.
  Arachidonate <=> 5,6-EET. Arachidonate + Oxygen + NADPH + H+ <=> 5,6-EET + NADP+ + H2O (R07052, EC 1.14.14.1). Catalysed by cytochrome P450 family 2 subfamily J: 107111277, 107114997.
  5,6-EET <=> 5,6-DHET. 5,6-EET + H2O <=> 5,6-DHET (R07111, EC 3.3.2.10). Catalysed by soluble epoxide hydrolase / lipid-phosphate phosphatase: EPHX2.
  Prostaglandin H2 <=> Prostaglandin I2 (R02267, EC 5.3.99.4). Catalysed by prostacyclin synthase: 107122715.
  Prostaglandin D2 <=> Prostaglandin H2. Prostaglandin H2 <=> Prostaglandin D2 (R02266, EC 5.3.99.2). Catalysed by prostaglandin-H2 D-isomerase: 107115167.
  Thromboxane A2 <=> Prostaglandin H2. Prostaglandin H2 <=> Thromboxane A2 (R02268, EC 5.3.99.5). Catalysed by thromboxane-A synthase: 107119575.
  Nicotinamide-beta-riboside <=> Nicotinamide. Nicotinamide-beta-riboside + Orthophosphate <=> Nicotinamide + alpha-D-Ribose 1-phosphate (R02294, EC 2.4.2.1). Catalysed by purine-nucleoside phosphorylase: PNP, 107119359.
  Nicotinamide-beta-riboside <=> Nicotinamide D-ribonucleotide. Nicotinamide D-ribonucleotide + H2O <=> Nicotinamide-beta-riboside + Orthophosphate (R02323, EC 3.1.3.5). Catalysed by 5'-nucleotidase: 107109481, 107111111, NT5C1A, NT5C2, 107118672, NT5DC4, NT5M; 5'-nucleotidase: NT5E.
  Nicotinamide D-ribonucleotide <=> NAD+. NAD+ + H2O <=> AMP + Nicotinamide D-ribonucleotide (R00103, EC 3.6.1.22, 3.6.1.9). Catalysed by ectonucleotide pyrophosphatase/phosphodiesterase family member 1/3: ENPP3, ENPP1; NAD+ diphosphatase: NUDT12.
  Nicotinamide D-ribonucleotide <=> NAD+. ATP + Nicotinamide D-ribonucleotide <=> Diphosphate + NAD+ (R00137, EC 2.7.7.1, 2.7.7.18). Catalysed by nicotinamide mononucleotide adenylyltransferase: NMNAT1, NMNAT2.
  Nicotinamide D-ribonucleotide <=> Nicotinamide. Nicotinamide D-ribonucleotide + Diphosphate <=> Nicotinamide + 5-Phospho-alpha-D-ribose 1-diphosphate (R01271, EC 2.4.2.12). Catalysed by nicotinamide phosphoribosyltransferase: NAMPT (107108984).
  Nicotinamide-beta-riboside <=> Nicotinamide D-ribonucleotide. ATP + Nicotinamide-beta-riboside <=> ADP + Nicotinamide D-ribonucleotide (R02324, EC 2.7.1.22). Catalysed by nicotinamide/nicotinate riboside kinase: NMRK2, NMRK1, 107124459.
  Bilirubin <=> Bilirubin beta-diglucuronide. 2 UDP-glucuronate + Bilirubin <=> 2 UDP + Bilirubin beta-diglucuronide (R02389, EC 2.4.1.17). Catalysed by glucuronosyltransferase: 107108341, 107112748, 107112749, 107112751, 107112753, 107112757.
  Bilirubin <=> Biliverdin. Bilirubin + NAD+ <=> Biliverdin + NADH + H+ (R02391, EC 1.3.1.24). Catalysed by biliverdin reductase: BLVRA (107109993); biliverdin reductase / flavin reductase: BLVRB (107107369).
  Bilirubin <=> Biliverdin. Bilirubin + NADP+ <=> Biliverdin + NADPH + H+ (R02393, EC 1.3.1.24). Catalysed by biliverdin reductase: BLVRA; biliverdin reductase / flavin reductase: BLVRB.
  Cysteamine <=> Hypotaurine. Cysteamine + Oxygen <=> Hypotaurine (R02467, EC 1.13.11.19). Catalysed by cysteamine dioxygenase: ADO (107112662).
  Deoxycytidine <=> Deoxyuridine. Deoxycytidine + H2O <=> Deoxyuridine + Ammonia (R02485, EC 3.5.4.5). Catalysed by cytidine deaminase: CDA; cytidine deaminase: CDADC1.
  Deoxyuridine <=> dUMP. ATP + Deoxyuridine <=> ADP + dUMP (R02099, EC 2.7.1.21). Catalysed by thymidine kinase: TK2, TK1.
  Deoxyuridine <=> dUMP. dUMP + H2O <=> Deoxyuridine + Orthophosphate (R02102, EC 3.1.3.5, 3.1.3.89). Catalysed by 5'-nucleotidase: 107109481, 107111111, NT5C1A, NT5C2, 107118672, NT5DC4, NT5M; 5'-deoxynucleotidase: HDDC2; 5'-nucleotidase: NT5E.
  Deoxyuridine <=> Uracil. Deoxyuridine + Orthophosphate <=> Uracil + 2-Deoxy-D-ribose 1-phosphate (R02484, EC 2.4.2.3, 2.4.2.4, 2.4.2.1). Catalysed by uridine phosphorylase: UPP2, 107124843, 107124844; thymidine phosphorylase: TYMP; purine-nucleoside phosphorylase: PNP, 107119359.
  (R)-Lactaldehyde <=> Methylglyoxal. (R)-Lactaldehyde + NAD+ <=> Methylglyoxal + NADH + H+ (R02527, EC 1.1.1.79). Catalysed by glyoxylate/hydroxypyruvate reductase: GRHPR.
  (R)-S-Lactoylglutathione <=> Methylglyoxal. (R)-S-Lactoylglutathione <=> Glutathione + Methylglyoxal (R02530, EC 4.4.1.5). Catalysed by lactoylglutathione lyase: GLO1 (107119534).
  Prostaglandin F2alpha <=> Prostaglandin E2. Prostaglandin F2alpha + NADP+ <=> Prostaglandin E2 + NADPH + H+ (R02581, EC 1.1.1.184, 1.1.1.189). Catalysed by carbonyl reductase 1: 107119801.
  Prostaglandin E2 <=> Prostaglandin H2. Prostaglandin H2 <=> Prostaglandin E2 (R02265, EC 5.3.99.3). Catalysed by microsomal prostaglandin-E synthase 2: PTGES2 (107123252); cytosolic prostaglandin-E synthase: PTGES3 (107120895).
  N-Trimethyl-2-aminoethylphosphonate <=> CMP-N-trimethyl-2-aminoethylphosphonate. CTP + N-Trimethyl-2-aminoethylphosphonate <=> Diphosphate + CMP-N-trimethyl-2-aminoethylphosphonate (R02590, EC 2.7.7.15). Catalysed by choline-phosphate cytidylyltransferase: PCYT1B, PCYT1A.
  CMP-N-trimethyl-2-aminoethylphosphonate <=> Diacylglyceryl-N-trimethyl-2-aminoethylphosphonate. CMP-N-trimethyl-2-aminoethylphosphonate + 1,2-Diacyl-sn-glycerol <=> CMP + Diacylglyceryl-N-trimethyl-2-aminoethylphosphonate (R04922, EC 2.7.8.2). Catalysed by diacylglycerol cholinephosphotransferase: CHPT1; choline/ethanolamine phosphotransferase: CEPT1.
  beta-D-Fructose 2,6-bisphosphate <=> beta-D-Fructose 6-phosphate. beta-D-Fructose 2,6-bisphosphate + H2O <=> beta-D-Fructose 6-phosphate + Orthophosphate (R02731, EC 3.1.3.46). Catalysed by fructose-2,6-bisphosphatase: TIGAR (107110405).
  beta-D-Fructose 6-phosphate <=> alpha-D-Glucose 6-phosphate. alpha-D-Glucose 6-phosphate <=> beta-D-Fructose 6-phosphate (R02740, EC 5.3.1.9). Catalysed by glucose-6-phosphate isomerase: GPI.
  2-Deoxy-D-ribose 1-phosphate <=> 2-Deoxy-D-ribose 5-phosphate (R02749, EC 5.4.2.7). Catalysed by phosphoglucomutase / phosphopentomutase: PGM2.
  2-Deoxy-D-ribose 5-phosphate <=> D-Glyceraldehyde 3-phosphate. 2-Deoxy-D-ribose 5-phosphate <=> D-Glyceraldehyde 3-phosphate + Acetaldehyde (R01066, EC 4.1.2.4). Catalysed by deoxyribose-phosphate aldolase: DERA (107124024).
  2-Deoxy-D-ribose 5-phosphate <=> Deoxyribose. 2-Deoxy-D-ribose 5-phosphate + ADP <=> Deoxyribose + ATP (R02750, EC 2.7.1.15). Catalysed by ribokinase: RBKS.
  3-Oxoacyl-[acyl-carrier protein] <=> (3R)-3-Hydroxyacyl-[acyl-carrier protein]. (3R)-3-Hydroxyacyl-[acyl-carrier protein] + NADP+ <=> 3-Oxoacyl-[acyl-carrier protein] + NADPH + H+ (R02767, EC 1.1.1.-). Catalysed by carbonyl reductase 4 / 3-oxoacyl-[acyl-carrier protein] reductase beta subunit: CBR4, 107119361.
  P1,P4-Bis(5'-xanthosyl) tetraphosphate <=> XTP. P1,P4-Bis(5'-xanthosyl) tetraphosphate + H2O <=> XTP + Xanthosine 5'-phosphate (R02805, EC 3.6.1.17). Catalysed by bis(5'-nucleosidyl)-tetraphosphatase: NUDT2, 107125474.
  XTP <=> Xanthosine 5'-phosphate. XTP + H2O <=> Xanthosine 5'-phosphate + Diphosphate (R02720, EC 3.6.1.66). Catalysed by XTP/dITP diphosphohydrolase: ITPA.
  21-Deoxycortisol <=> Cortisol. 21-Deoxycortisol + [Reduced NADPH---hemoprotein reductase] + Oxygen <=> Cortisol + [Oxidized NADPH---hemoprotein reductase] + H2O (R02838, EC 1.14.14.16). Catalysed by steroid 21-monooxygenase: 107107307.
  5-Hydroxyindoleacetaldehyde <=> Serotonin. Serotonin + H2O + Oxygen <=> 5-Hydroxyindoleacetaldehyde + Ammonia + Hydrogen peroxide (R02908, EC 1.4.3.4). Catalysed by monoamine oxidase: 107109214, 107109217.
  Pantetheine <=> Pantetheine 4'-phosphate. ATP + Pantetheine <=> ADP + Pantetheine 4'-phosphate (R02971, EC 2.7.1.33). Catalysed by type II pantothenate kinase: PANK3, 107117583, 107124756.
  Pantetheine <=> Pantothenate. Pantetheine + H2O <=> Pantothenate + Cysteamine (R02973, EC 3.5.1.92). Catalysed by pantetheine hydrolase: VNN1 (107110525), 107110527.
  Leukotriene B4 <=> Leukotriene A4. Leukotriene A4 + H2O <=> Leukotriene B4 (R03057, EC 3.3.2.6). Catalysed by leukotriene-A4 hydrolase: LTA4H (107114700).
  Leukotriene A4 <=> 5(S)-HPETE. 5(S)-HPETE <=> Leukotriene A4 + H2O (R03058, EC 1.13.11.34). Catalysed by arachidonate 5-lipoxygenase: ALOX5 (107113129).
  5(S)-HPETE <=> Arachidonate. Arachidonate + Oxygen <=> 5(S)-HPETE (R01595, EC 1.13.11.34). Catalysed by arachidonate 5-lipoxygenase: ALOX5.
  5(S)-HPETE <=> 5(S)-HETE. 2 Glutathione + 5(S)-HPETE <=> Glutathione disulfide + 5(S)-HETE + H2O (R07034, EC 1.11.1.12). Catalysed by phospholipid-hydroperoxide glutathione peroxidase: GPX4.
  Leukotriene C4 <=> Leukotriene A4. Leukotriene A4 + Glutathione <=> Leukotriene C4 (R03059, EC 4.4.1.20). Catalysed by leukotriene-C4 synthase: LTC4S (107110314).
  3-Mercaptolactate <=> Mercaptopyruvate. 3-Mercaptolactate + NAD+ <=> Mercaptopyruvate + NADH + H+ (R03104, EC 1.1.1.27). Catalysed by L-lactate dehydrogenase: 107112914, 107115555.
  N-Formyl-L-aspartate <=> L-Aspartate. N-Formyl-L-aspartate + H2O <=> Formate + L-Aspartate (R00526, EC 3.5.1.15). Catalysed by aspartoacylase: ASPA.
  4-Trimethylammoniobutanal <=> 4-Trimethylammoniobutanoate. 4-Trimethylammoniobutanal + NAD+ + H2O <=> 4-Trimethylammoniobutanoate + NADH + H+ (R03283, EC 1.2.1.3, 1.2.1.47). Catalysed by aldehyde dehydrogenase (NAD+): ALDH3A2, ALDH2, ALDH16A1; aldehyde dehydrogenase family 9 member A1: 107106980, ALDH9A1; aldehyde dehydrogenase family 7 member A1: ALDH7A1.
  4-Trimethylammoniobutanoate <=> Carnitine. 4-Trimethylammoniobutanoate + 2-Oxoglutarate + Oxygen <=> Carnitine + Succinate + CO2 (R02397, EC 1.14.11.1). Catalysed by gamma-butyrobetaine dioxygenase: BBOX1 (107122568).
  Pseudouridine <=> Pseudouridine 5'-phosphate. ATP + Pseudouridine <=> ADP + Pseudouridine 5'-phosphate (R03315, EC 2.7.1.83). Catalysed by pseudouridylate synthase / pseudouridine kinase: 107108785.
  D-myo-Inositol 1,3-bisphosphate <=> Inositol 1-phosphate. D-myo-Inositol 1,3-bisphosphate + H2O <=> Inositol 1-phosphate + Orthophosphate (R03330, EC 3.1.3.64). Catalysed by myotubularin: MTM1.
  Protein lysine <=> Procollagen 5-hydroxy-L-lysine. Protein lysine + 2-Oxoglutarate + Oxygen <=> Procollagen 5-hydroxy-L-lysine + Succinate + CO2 (R03376, EC 1.14.11.4). Catalysed by procollagen-lysine,2-oxoglutarate 5-dioxygenase 1: PLOD1 (107111573); procollagen-lysine,2-oxoglutarate 5-dioxygenase 2: PLOD2 (107112451); lysyl hydroxylase/galactosyltransferase/glucosyltransferase: PLOD3 (107118151).
  Procollagen 5-hydroxy-L-lysine <=> 5-(D-Galactosyloxy)-L-lysine-procollagen. UDP-alpha-D-galactose + Procollagen 5-hydroxy-L-lysine <=> UDP + 5-(D-Galactosyloxy)-L-lysine-procollagen (R03380, EC 2.4.1.50). Catalysed by collagen beta-1,O-galactosyltransferase: COLGALT1 (107114906), COLGALT2 (107117514); lysyl hydroxylase/galactosyltransferase/glucosyltransferase: PLOD3.
  L-Hydroxylysine <=> 5-Phosphooxy-L-lysine. GTP + L-Hydroxylysine <=> GDP + 5-Phosphooxy-L-lysine (R03378, EC 2.7.1.81). Catalysed by hydroxylysine kinase: HYKK (107109147), 107125426.
  5-Phosphooxy-L-lysine <=> L-2-Aminoadipate 6-semialdehyde. 5-Phosphooxy-L-lysine + H2O <=> L-2-Aminoadipate 6-semialdehyde + Ammonia + Orthophosphate (R10270, EC 4.2.3.134). Catalysed by 5-phosphonooxy-L-lysine phospho-lyase: PHYKPL (107112613).
  1-(1-Alkenyl)-sn-glycero-3-phosphoethanolamine <=> sn-Glycero-3-phosphoethanolamine. 1-(1-Alkenyl)-sn-glycero-3-phosphoethanolamine + H2O <=> Aldehyde + sn-Glycero-3-phosphoethanolamine (R03415, EC 3.3.2.2). Catalysed by alkenylglycerophosphocholine hydrolase: TMEM86A (107111852), TMEM86B (107118431).
  N6,N6,N6-Trimethyl-L-lysine <=> (3S)-3-Hydroxy-N6,N6,N6-trimethyl-L-lysine. N6,N6,N6-Trimethyl-L-lysine + 2-Oxoglutarate + Oxygen <=> (3S)-3-Hydroxy-N6,N6,N6-trimethyl-L-lysine + Succinate + CO2 (R03451, EC 1.14.11.8). Catalysed by trimethyllysine dioxygenase: TMLHE (107118207).
